peptidoglycan recycling I in an organism or community that the file does not name
Subsystem of 378_genome (pavan-kumar-s/community_modelling), a genome-scale metabolic model of an organism or community that the file does not name. It holds 15 reactions and 10 genes.

- H2O + Chitobiose => 2 N-Acetyl-D-glucosamine in the cytosol. chitobiose N-acetylglucosaminohydrolase (EC 3.2.1.52, 3.2.1.29, 3.2.1.30), encoded by NODE_1_1069258_1070865 or NODE_1_401210_402466 or NODE_1_1811245_1812903 or NODE_2_149423_150721. KEGG R00022, R06141; MetaNetX MNXR95628.
- Phosphoenolpyruvate + UDP-N-acetylglucosamine => Phosphate + UDP-N-acetylglucosamine enolpyruvate in the cytosol. Phosphoenolpyruvate:UDP-N-acetyl-D-glucosamine 1-carboxyvinyl-transferase (EC 2.5.1.7), encoded by NODE_1_1578314_1577016. KEGG R00660; MetaNetX MNXR105032.
- H+ + NADH + UDP-N-acetylglucosamine enolpyruvate => NAD + UDP-MurNAc in the cytosol. UDP-N-acetylmuramate:NADP+ oxidoreductase (EC 1.3.1.98, 1.1.1.158), encoded by NODE_1_925217_924210. MetaNetX MNXR108012.
- H+ + NADPH + UDP-N-acetylglucosamine enolpyruvate => NADP + UDP-MurNAc in the cytosol. UDP-N-acetylmuramate:NADP+ oxidoreductase (EC 1.3.1.98, 1.1.1.158), encoded by NODE_1_925217_924210. MetaNetX MNXR105041.
- H2O + GA2 => LacCer + N-Acetyl-D-chondrosamine in the cytosol. beta-D-Galactosyl-1,4-beta-D-glucosylceramide N-acetylhexosaminohydrolase (EC 3.2.1.52, 3.2.1.29, 3.2.1.30), encoded by NODE_1_1069258_1070865 or NODE_1_401210_402466 or NODE_1_1811245_1812903 or NODE_2_149423_150721. KEGG R03492, R06001; MetaNetX MNXR108207.
- H2O + Globoside => N-Acetyl-D-chondrosamine + Trihexosylceramide in the cytosol. Trihexosylceramide N-acetylhexosaminohydrolase (EC 3.2.1.52, 3.2.1.29, 3.2.1.30), encoded by NODE_1_1069258_1070865 or NODE_1_401210_402466 or NODE_1_1811245_1812903 or NODE_2_149423_150721. KEGG R04184, R05963; MetaNetX MNXR108717.
- H2O + N-Acetyl-D-galactosamine 6-phosphate <=> Acetate + D-Galactosamine 6-phosphate in the cytosol. N-Acetyl-D-galactosamine 6-phosphate amidohydrolase (EC 3.5.1.25, 3.5.1.80), encoded by NODE_2_951219_950083 or NODE_4_57000_58163 or NODE_4_55821_56981. KEGG R05168; MetaNetX MNXR109369.
- H2O + GM2 => N-Acetyl-D-chondrosamine + GM3 in the cytosol. N-Acetyl-D-galactosaminyl-(N-acetylneuraminyl)-D-galactosyl-D- glucosylceramide N-acetylhexosaminohydrolase (EC 3.2.1.52, 3.2.1.29, 3.2.1.30), encoded by NODE_1_1069258_1070865 or NODE_1_401210_402466 or NODE_1_1811245_1812903 or NODE_2_149423_150721. KEGG R04586, R06004; MetaNetX MNXR108983.
- H2O + MurNAc 6-phosphate => H+ + D-Lactate + N-Acetyl-D-glucosamine 6-phosphate in the cytosol. N-acetylmuramate 6-phosphate hydro-lyase (N-acetyl-D-glucosamine 6-phosphate forming) (EC 4.2.1.126), encoded by NODE_1_1775067_1774384. KEGG R08555; MetaNetX MNXR95273.
- H2O + N-Acetyl-D-glucosamine 6-phosphate => Acetate + D-Glucosamine phosphate in the cytosol. N-Acetyl-D-glucosamine-6-phosphate amidohydrolase (EC 3.5.1.25, 3.5.1.80), encoded by NODE_2_951219_950083 or NODE_4_57000_58163 or NODE_4_55821_56981. KEGG R02059; MetaNetX MNXR95528.
- H2O + Chitobiose => 2 N-Acetyl-beta-D-glucosamine in the cytosol. chitobiose N-acetylglucosaminohydrolase (EC 3.2.1.52, 3.2.1.29, 3.2.1.30), encoded by NODE_1_1069258_1070865 or NODE_1_401210_402466 or NODE_1_1811245_1812903 or NODE_2_149423_150721.
- H2O + GA2 => LacCer + N-Acetyl-beta-D-galactosamine in the cytosol. beta-D-Galactosyl-1,4-beta-D-glucosylceramide N-acetylhexosaminohydrolase (EC 3.2.1.52, 3.2.1.29, 3.2.1.30), encoded by NODE_1_1069258_1070865 or NODE_1_401210_402466 or NODE_1_1811245_1812903 or NODE_2_149423_150721.
- H2O + Globoside => Trihexosylceramide + N-Acetyl-beta-D-galactosamine in the cytosol. Trihexosylceramide N-acetylhexosaminohydrolase (EC 3.2.1.52, 3.2.1.29, 3.2.1.30), encoded by NODE_1_1069258_1070865 or NODE_1_401210_402466 or NODE_1_1811245_1812903 or NODE_2_149423_150721.
- H2O + GM2 => GM3 + N-Acetyl-beta-D-galactosamine in the cytosol. N-Acetyl-D-galactosaminyl-(N-acetylneuraminyl)-D-galactosyl-D- glucosylceramide N-acetylhexosaminohydrolase (EC 3.2.1.52, 3.2.1.29, 3.2.1.30), encoded by NODE_1_1069258_1070865 or NODE_1_401210_402466 or NODE_1_1811245_1812903 or NODE_2_149423_150721.
- H2O + 2-acetamido-3-O-[(1R)-1-carboxylatoethyl]-2-deoxy-6-O-phosphonato-beta-D-glucopyranose => D-Lactate + N-Acetyl-D-glucosamine 6-phosphate in the cytosol. N-acetylmuramate 6-phosphate hydro-lyase (N-acetyl-D-glucosamine 6-phosphate forming) (EC 4.2.1.126), encoded by NODE_1_1775067_1774384.